lane122s000524_shovill (franciscozorrilla/soil_auxo), a genome-scale metabolic model of an organism or community that the file does not name: subsystems with one or two reactions
The model file names no subsystems; reactions are grouped by the subsystem or pathway that their identifiers have in BiGG, VMH, KEGG or MetaCyc, so a group may be only a fragment of its pathway.

1. R Propane 1 2 diol dehydratase
   (R)-Propane-1,2-diol => H2O + Propanal  (cytosol)
2. Methylmalonate-semialdehyde dehydrogenase (propanol), EC 1.2.1.87
   Coenzyme A + Nicotinamide adenine dinucleotide + Propanal => H+ + Nicotinamide adenine dinucleotide - reduced + Propanoyl-CoA  (cytosol)
   Genes: contig00006_166
Subsystem: 1 2 Propanediol Catabolism

1. 2 succinyl 6 hydroxy 2 4 cyclohexadiene 1 carboxylate synthase, EC 2.2.1.9, 2.5.1.64, 4.1.1.71, 4.1.3.-, 4.2.99.20
   2-Oxoglutarate + H+ + Isochorismate <=> 2-Succinyl-6-hydroxy-2,4-cyclohexadiene-1-carboxylate + CO2 + Pyruvate  (cytosol)
   Genes: contig00011_183
Subsystem: Ubiquinone and other terpenoid-quinone biosynthesis

1. 3-oxoadipyl-CoA thiolase, EC 2.3.1.16, 2.3.1.174
   Coenzyme A + 3-Oxoadipyl-CoA => Acetyl-CoA + Succinyl-CoA  (cytosol)
   Genes: contig00002_271
Subsystem: Benzoate degradation

1. Acetolactate decarboxylase, EC 4.1.1.5
   (S)-2-Acetolactate + H+ => R Acetoin + CO2  (cytosol)
   Genes: contig00005_130
2. Gluconokinase
   ATP + D-Gluconate => 6-Phospho-D-gluconate + ADP + H+  (cytosol)
Subsystem: Carbohydrate Metabolism

1. Acetoin dehydrogenase
   R Acetoin + Coenzyme A + Nicotinamide adenine dinucleotide => Acetaldehyde + Acetyl-CoA + H+ + Nicotinamide adenine dinucleotide - reduced  (cytosol)
   Genes: (contig00002_906 and contig00002_907 and contig00002_908) or (contig00004_176 and contig00004_177 and contig00004_178 and contig00004_179)
Subsystem: Alternate Carbon, Butanediol Metabolism

1. E N-acetyl-L,L-diaminopimelate aminotransferase, EC 2.6.1.-
   L-Glutamate + N-Acetyl-L-2-amino-6-oxopimelate <=> 2-Oxoglutarate + N6-Acetyl-LL-2,6-diaminoheptanedioate  (cytosol)
   Genes: contig00004_412
Subsystem: Lysine biosynthesis

1. Adenosylcobinamide-phosphate synthase, EC 6.3.1.10
   Adenosyl-cobyric acid + D-1-Aminopropan-2-ol O-phosphate + ATP => Adenosyl cobinamide phosphate + ADP + H+ + Phosphate  (cytosol)
2. Phosphopantothenate-cysteine ligase, EC 6.3.2.5
   D-4'-Phosphopantothenate + CTP + L-Cysteine => N-((R)-4-Phosphopantothenoyl)-L-cysteine + CDP + H+ + Phosphate  (cytosol)
   Genes: contig00002_114
Subsystem: Vitamins and Cofactor Biosynthesis

1. MNXR85327, EC 3.5.1.90
   Adenosyl cobinamide + H2O <=> Adenosyl-cobyric acid + 1-Aminopropan-2-ol  (cytosol)
Subsystem: Vitamins & Cofactor Biosynthesis

1. ADPglucose diphosphatase, EC 3.6.1.13, 3.6.1.21, 3.6.1.9
   ADPglucose + H2O => AMP + D-Glucose 1-phosphate + 2 H+  (cytosol)
2. Sulfate adenylyltransferase, EC 2.7.7.4
   ATP + H+ + Sulfate => Adenosine 5'-phosphosulfate + Diphosphate  (cytosol)
   Genes: contig00001_33
Subsystem: Nucleotides

1. Phosphoribosylaminoimidazole carboxylase  ATP dependent
   5-amino-1-(5-phospho-D-ribosyl)imidazole + ATP + CO2 + H2O => 5-amino-1-(5-phospho-D-ribosyl)imidazole-4-carboxylate + ADP + 2 H+ + Phosphate  (cytosol)
   Genes: contig00010_1 and contig00010_2
Subsystem: Purine metabolism (De novo)

1. Aldehyde dehydrogenase  formaldehyde  NAD, EC 1.2.1.46
   Formaldehyde + H2O + Nicotinamide adenine dinucleotide => Formate + 2 H+ + Nicotinamide adenine dinucleotide - reduced  (cytosol)
   Genes: contig00003_164
Subsystem: Redox Metabolism

1. ALDH_1
   H2O + (S)-Methylmalonate semialdehyde + Nicotinamide adenine dinucleotide <=> 2 H+ + Methylmalonate + Nicotinamide adenine dinucleotide - reduced  (cytosol)
2. GCDH
   Glutaryl-CoA mitochondria <=> Crotonoyl-CoA + CO2 + H+  (cytosol)
Subsystem: Lysine degradation

1. Anthranilate synthase 2, EC 4.1.3.27
   Chorismate + Ammonium => Anthranilate + H2O + H+ + Pyruvate  (cytosol)
   Genes: contig00012_27 and contig00012_28
Subsystem: Phenylalanine, tyrosine and tryptophan biosynthesis

1. Adenosine 5'-phosphosulfate reductase;, EC 1.8.4.10
   Adenosine 5'-phosphosulfate + Reduced thioredoxin => AMP + 2 H+ + Sulfite + Oxidized thioredoxin  (cytosol)
   Genes: contig00001_32
2. Thiosulfate Reductase, EC 2.8.1.3
   Oxidized glutathione + Hydrogen sulfide + Sulfite => 2 Reduced glutathione + Thiosulfate  (cytosol)
Subsystem: Sulfur metabolism

1. Arabinose reductase, EC 1.1.1.2, 1.1.1.21
   L-Arabinose + H+ + Nicotinamide adenine dinucleotide phosphate - reduced => L Arabinitol + Nicotinamide adenine dinucleotide phosphate  (cytosol)
   Genes: contig00002_347
Subsystem: Pentose and glucuronate interconversions

1. L-arginine transport via ABC system, EC 3.6.3.21
   L-Arginine [extracellular space] + ATP [cytosol] + H2O [cytosol] => ADP [cytosol] + L-Arginine [cytosol] + H+ [cytosol] + Phosphate [cytosol]
   Genes: contig00002_402 and contig00002_403 and contig00002_404
2. L-threonine transport via ABC system
   ATP [cytosol] + H2O [cytosol] + L-Threonine [extracellular space] => ADP [cytosol] + H+ [cytosol] + Phosphate [cytosol] + L-Threonine [cytosol]
   Genes: contig00001_491 and contig00001_492 and contig00001_493
Subsystem: ATP-driven transport

1. Arsenate reductase (thioredoxin), EC 1.20.4.1, 1.20.4.4
   Arsenate + Reduced thioredoxin + 2 H+ => Arsenite + H2O + Oxidized thioredoxin  (cytosol)
   Genes: contig00003_509
Subsystem: arsenate detoxification II

1. Catalase, EC 1.11.1.21, 1.11.1.6
   2 Hydrogen peroxide => 2 H2O + O2  (cytosol)
   Genes: contig00005_373 or contig00011_90
2. Superoxide dismutase, EC 1.15.1.1
   2 H+ + 2 Superoxide anion => Hydrogen peroxide + O2  (cytosol)
   Genes: contig00002_528 or (contig00001_78 and contig00008_241)
Subsystem: ROS Detoxification

1. Celluase
   Cellulose (n=6 repeating units) + 2 H2O => 3 Cellobiose  (cytosol)
Subsystem: Cellulose Metabolism

1. Cyanide sulfurtransferase, EC 2.8.1.1
   Hydrogen cyanide + Thiosulfate => H+ + Sulfite + Thiocyanate  (cytosol)
   Genes: contig00002_462 or contig00005_50
Subsystem: Sulfite metabolism

1. D amino acid oxidase, EC 1.4.3.19, 1.4.3.3
   D-Alanine + H2O + O2 => Hydrogen peroxide + Ammonium + Pyruvate  (cytosol)
   Genes: contig00005_10
Subsystem: Other Amino Acid Metabolism

1. DCPDPS
   Farnesyl diphosphate + 7 Isopentenyl diphosphate => (E,E,E,E,E,E,E,Z,Z) Decaprenyl diphosphate + 7 Diphosphate  (cytosol)
2. UDPDPS2
   (E,E,E,E,E,E,E,Z,Z) Decaprenyl diphosphate + Isopentenyl diphosphate + H+ => Diphosphate + Undecaprenyl diphosphate  (cytosol)
Subsystem: Polyprenyl Metabolism

1. 2-dehydro-3-deoxy-D-gluconate transport via proton symport, reversible
   2-Dehydro-3-deoxy-D-gluconate [extracellular space] + H+ [extracellular space] => 2-Dehydro-3-deoxy-D-gluconate [cytosol] + H+ [cytosol]
Subsystem: Secondary transporters

1. Dihydroneopterin aldolase
   Dihydroneopterin => 2 Amino 4 hydroxy 6 hydroxymethyl 7 8 dihydropteridine + Glycolaldehyde  (cytosol)
   Genes: contig00018_5
2. Dihydropteroate synthase
   2 Amino 4 hydroxy 6 hydroxymethyl 7 8 dihydropteridine + 4-Aminobenzoate => Dihydropteroate + H2O  (cytosol)
   Genes: contig00018_6
Subsystem: Folate biosynthesis

1. GTP cyclohydrolase II
   GTP + 3 H2O => 2 5 Diamino 6 hydroxy 4 5 phosphoribosylamino pyrimidine + Formate + 2 H+ + Diphosphate  (cytosol)
   Genes: contig00002_361
2. Diaminohydroxyphosphoribosylaminopyrimidine deaminase
   2 5 Diamino 6 hydroxy 4 5 phosphoribosylamino pyrimidine + H2O + H+ => 5-Amino-6-(5'-phosphoribosylamino)uracil + Ammonium  (cytosol)
   Genes: contig00002_359
Subsystem: Riboflavin metabolism

1. D-2,3-Diketo 4-deoxy-epi-inositol dehydratase, EC 3.7.1
   D-2,3-Diketo 4-deoxy-epi-inositol + H2O => 2-Deoxy-5-keto-D-gluconic acid + H+  (cytosol)
   Genes: contig00006_162 and contig00006_165
2. Methylmalonate-semialdehyde dehydrogenase (malonic semialdehyde), EC 1.2.1.18, 1.2.1.27
   Coenzyme A + Malonate semialdehyde + Nicotinamide adenine dinucleotide => Acetyl-CoA + CO2 + Nicotinamide adenine dinucleotide - reduced  (cytosol)
   Genes: contig00006_166
Subsystem: Inositol Metabolism

1. Cysteine racemase
   L-Cysteine <=> D-Cysteine  (cytosol)
2. Methionine racemase
   L-Methionine <=> D-Methionine  (cytosol)
Subsystem: Alternate Carbon and Nitrogen source, D Amino acids Metabolism

1. Menaquinone:FAD oxidoreductase
   Flavin adenine dinucleotide reduced + Menaquinone 8 => Flavin adenine dinucleotide oxidized + Menaquinol 8  (cytosol)
   Genes: contig00002_755 or (contig00002_754 and contig00007_145)
2. Hydrogenase (menaquinone8: 2 protons)
   Hydrogen [cytosol] + 2 H+ [cytosol] + Menaquinone 8 [cytosol] => 2 H+ [extracellular space] + Menaquinol 8 [cytosol]
   Genes: contig00006_53
Subsystem: Energy Metabolism

1. D Fructose 1 phosphate D glyceraldehyde 3 phosphate lyase, EC 4.1.2.13
   D-Fructose 1-phosphate <=> Dihydroxyacetone phosphate + D-Glyceraldehyde  (cytosol)
   Genes: contig00004_377 or contig00006_163 or contig00007_155
2. Mannose 1 phosphate guanylyltransferase, EC 2.7.7.13
   GTP + H+ + D-Mannose 1-phosphate => GDP-D-mannose + Diphosphate  (cytosol)
   Genes: contig00002_519
Subsystem: Fructose and mannose metabolism

1. Formate dehydrogenase, EC 1.2.1.2
   Formate + Nicotinamide adenine dinucleotide => CO2 + Nicotinamide adenine dinucleotide - reduced  (cytosol)
   Genes: contig00003_148 or (contig00003_145 and contig00003_148)
Subsystem: Methane metabolism

1. Ferripyoverdine complex formation  P putida KT2440 specific
   Iron (Fe3+) + Pyoverdine P putida specific <=> Ferrypyoverdine P putida KT2440 specific  (extracellular space)
   Genes: none (spontaneous)
Subsystem: Iron uptake and metabolism

1. FGFT_1
   N1-(5-Phospho-D-ribosyl)glycinamide + H2O + 5,10-Methenyltetrahydrofolate => N2-Formyl-N1-(5-phospho-D-ribosyl)glycinamide + 2 H+ + 5,6,7,8-Tetrahydrofolate  (cytosol)
2. Glycine cleavage complex, EC 2.1.2.10
   S Aminomethyldihydrolipoylprotein CH6NS2X + 5,6,7,8-Tetrahydrofolate => Dihydrolipolprotein H2S2X + 5,10-Methylenetetrahydrofolate + Ammonium  (cytosol)
   Genes: contig00002_480
Subsystem: One carbon pool by folate

1. FRD5, EC 1.3.99.1
   Fumarate + Menaquinol 6 => Menaquinone 6 + Succinate  (cytosol)
2. Pyruvate carboxylase, EC 6.4.1.1
   ATP + Bicarbonate + Pyruvate => ADP + H+ + Oxaloacetate + Phosphate  (cytosol)
   Genes: contig00001_1066 or contig00001_1067 or contig00002_191
Subsystem: TCA cycle

1. FUCpts
   L-fuculose [extracellular space] + Phosphoenolpyruvate [cytosol] => L-Fuculose 1-phosphate [cytosol] + Pyruvate [cytosol]
2. TGTpts
   Phosphoenolpyruvate [cytosol] + Tagatose [extracellular space] => Pyruvate [cytosol] + D-Tagatose 6-phosphate [cytosol]
Subsystem: PEP-dependent transporter

1. Galactose 1 phosphate uridylyltransferase, EC 2.7.7.10, 2.7.7.64
   Alpha-D-Galactose 1-phosphate + H+ + UTP <=> Diphosphate + UDPgalactose  (cytosol)
   Genes: contig00001_559 or contig00016_55
Subsystem: Galactose metabolism

1. Glycine-cleavage complex, EC 1.4.4.2
   Glycine + H+ + Lipoylprotein S2X => S Aminomethyldihydrolipoylprotein CH6NS2X + CO2  (cytosol)
   Genes: contig00002_478
2. 2-Oxobutanoate dehydrogenase, cytosolic
   2-Oxobutanoate + Coenzyme A + Nicotinamide adenine dinucleotide => CO2 + Nicotinamide adenine dinucleotide - reduced + Propanoyl-CoA  (cytosol)
   Genes: contig00001_975
Subsystem: Glycine, serine and threonine metabolism

1. GDOCBIK
   Adenosyl cobinamide + GTP <=> Adenosyl cobinamide phosphate + GDP + H+  (cytosol)
Subsystem: Vitamin B12 and protoheme metabolism

1. Transport by Glut-5 Transporter into Extracellular Space
   D-Glucarate [extracellular space] <=> D-Glucarate [cytosol]
Subsystem: Lipid Metabolism

1. D-glucarate transport via proton symport, reversible
   D-Glucarate [extracellular space] + H+ [extracellular space] => D-Glucarate [cytosol] + H+ [cytosol]
   Genes: contig00003_217
Subsystem: Putative Transporters

1. Glutathione peroxidase, EC 1.11.1.9
   2 Reduced glutathione + Hydrogen peroxide => Oxidized glutathione + 2 H2O  (extracellular space)
   Genes: contig00001_662
Subsystem: Glutathione metabolism

1. Hydroxylamine reductase, EC 1.7.1.10, 1.7.99.1
   2 H+ + Hydroxylamine + Nicotinamide adenine dinucleotide - reduced <=> H2O + Nicotinamide adenine dinucleotide + Ammonium  (cytosol)
   Genes: contig00003_271
Subsystem: Nitrite metabolism

1. 2-hydroxyhepta-2,4-diene-1,7-dioate isomerase
   2-Hydroxyhepta-2-4-dienedioate <=> 2-Oxohept-3-ene-1,7-dioate  (cytosol)
   Genes: contig00005_366
2. 2-oxo-hept-3-ene-1,7-dioate hydratase, EC 4.2.1.-
   2-Oxohept-3-ene-1,7-dioate + H2O => 2,4-Dihydroxyhept-2-enedioate  (cytosol)
Subsystem: Tyrosine metabolism

1. Hydroxymethylglutaryl CoA synthase, EC 2.3.3.10
   Acetoacetyl-CoA + Acetyl-CoA + H2O => Coenzyme A + H+ + Hydroxymethylglutaryl CoA  (cytosol)
Subsystem: Cholesterol metabolism

1. Hydroxymethylglutaryl-CoA lyase, EC 4.1.3.4
   Hydroxymethylglutaryl CoA => Acetoacetate + Acetyl-CoA  (cytosol)
   Genes: contig00001_1068
Subsystem: Terpenoid backbone biosynthesis

1. B-ketoacyl synthetase (palmitate, n-C16:0), EC 2.3.1.41, 2.3.1.85
   Acetyl-CoA + 20 H+ + 7 Malonyl CoA + 14 Nicotinamide adenine dinucleotide phosphate - reduced => 7 CO2 + 8 Coenzyme A + 6 H2O + Hexadecanoate (n-C16:0) + 14 Nicotinamide adenine dinucleotide phosphate  (cytosol)
   Genes: (contig00001_382 and contig00002_96 and contig00002_97 and contig00005_394 and contig00007_212) or (contig00002_96 and contig00002_97 and contig00004_303 and contig00005_394 and contig00012_10)
Subsystem: Fatty acid elongation

1. Myo Inositol 1 phosphate synthase, EC 5.5.1.4
   D-Glucose 6-phosphate => 1D-myo-Inositol 1-phosphate  (cytosol)
Subsystem: Inositol phosphate metabolism

1. NADPHQR
   H+ + Menaquinone 6 + Nicotinamide adenine dinucleotide phosphate - reduced => Menaquinol 6 + Nicotinamide adenine dinucleotide phosphate  (cytosol)
   Genes: contig00005_110
2. NDH 1
   3 H+ [cytosol] + Menaquinone 6 [cytosol] + Nicotinamide adenine dinucleotide phosphate - reduced [cytosol] => 2 H+ [extracellular space] + Menaquinol 6 [cytosol] + Nicotinamide adenine dinucleotide phosphate [cytosol]
   Genes: contig00007_190 and contig00007_192 and contig00007_194
Subsystem: Respiratory chain

1. NAPRTase (rev), EC 2.4.2.11
   H+ + Nicotinate + 5-Phospho-alpha-D-ribose 1-diphosphate <=> Nicotinate D-ribonucleotide + Diphosphate  (cytosol)
   Genes: contig00009_57
Subsystem: Nicotinate and nicotinamide metabolism

1. Nitrite transport, extracellular
   Nitrite [cytosol] <=> Nitrite [extracellular space]
   Genes: contig00004_181
Subsystem: Channel-type facilitator

1. Ammomnium proton dissociation
   H+ + Ammonia <=> Ammonium  (cytosol)
   Genes: none (spontaneous)
Subsystem: Other

1. Nucleoside-triphosphatase (ATP), EC 3.6.1.15, 3.6.1.3, 3.6.1.5, 3.6.1.8, 3.6.3.1, 3.6.3.10, 3.6.3.11, 3.6.3.12, 3.6.3.14, 3.6.3.15, 3.6.3.16, 3.6.3.17, 3.6.3.18, 3.6.3.19, 3.6.3.2, 3.6.3.20, 3.6.3.21, 3.6.3.22, 3.6.3.23, 3.6.3.24, 3.6.3.25, 3.6.3.26, 3.6.3.27, 3.6.3.28, 3.6.3.29, 3.6.3.3, 3.6.3.30, 3.6.3.31, 3.6.3.32, 3.6.3.33, 3.6.3.34, 3.6.3.35, 3.6.3.36, 3.6.3.37, 3.6.3.38, 3.6.3.39, 3.6.3.4, 3.6.3.40, 3.6.3.41, 3.6.3.42, 3.6.3.43, 3.6.3.44, 3.6.3.46, 3.6.3.47, 3.6.3.48, 3.6.3.49, 3.6.3.5, 3.6.3.50, 3.6.3.51, 3.6.3.52, 3.6.3.53, 3.6.3.54, 3.6.3.6, 3.6.3.7, 3.6.3.8, 3.6.3.9, 3.6.4.1, 3.6.4.10, 3.6.4.11, 3.6.4.12, 3.6.4.13, 3.6.4.2, 3.6.4.3, 3.6.4.4, 3.6.4.5, 3.6.4.6, 3.6.4.7, 3.6.4.8, 3.6.4.9
   ATP + H2O => ADP + H+ + Phosphate  (cytosol)
   Genes: contig00002_106 or contig00002_564
2. ATP maintenance requirement, EC 3.6.1.15, 3.6.1.3, 3.6.1.5
   ATP + H2O => ADP + H+ + Phosphate  (cytosol)
Subsystem: Biomass and maintenance functions

1. OPET decarboxylase
   5-Carboxy-2-oxohept-3-enedioate + H+ => 2-Hydroxyhepta-2-4-dienedioate + CO2  (cytosol)
   Genes: contig00005_366
Subsystem: Aromatic Acid Breakdown

1. Oxalate decarboxylase, EC 4.1.1.2
   H+ + Oxalate => CO2 + Formate  (cytosol)
   Genes: contig00001_306
Subsystem: Photorespiration/Glyoxylate Degredation

1. PDH2
   Coenzyme A + FMN C17H19N4O9P + H+ + Pyruvate => Acetyl-CoA + CO2 + Reduced FMN  (cytosol)
Subsystem: Glycolysis

1. Purine nucleoside phosphorylase, EC 2.4.2.1
   Phosphate + N Ribosylnicotinamide <=> H+ + Nicotinamide + Alpha-D-Ribose 1-phosphate  (cytosol)
   Genes: contig00001_73 or contig00002_336
Subsystem: NAD Metabolism

1. Pseudouridylate synthase
   Alpha-D-Ribose 5-phosphate + Uracil => H2O + Pseudouridine 5 phosphate  (cytosol)
   Genes: contig00002_137
Subsystem: Translation

1. Sucrose-phosphate phosphatase, EC 3.1.3.24
   H2O + Sucrose 6-phosphate => Phosphate + Sucrose  (cytosol)
Subsystem: Glycogen and sucrose metabolism

1. Succinyl-coA reductase (NADPH), EC 1.2.1.76
   H+ + Nicotinamide adenine dinucleotide phosphate - reduced + Succinyl-CoA <=> Coenzyme A + Nicotinamide adenine dinucleotide phosphate + Succinic semialdehyde  (cytosol)
   Genes: contig00010_39
Subsystem: Oxidoreduction of electron transfer metabolites

1. Succinate:fumarate antiporter
   Fumarate [extracellular space] + Succinate [cytosol] <=> Fumarate [cytosol] + Succinate [extracellular space]
   Genes: contig00010_93
Subsystem: FUM transport

1. Thiamin phosphatase, EC 3.1.3.2
   H2O + Thiamin monophosphate => Phosphate + Thiamin  (cytosol)
2. Thiaminase, EC 3.5.99.2
   H2O + Thiamin => 4-Amino-5-hydroxymethyl-2-methylpyrimidine + 4-Methyl-5-(2-hydroxyethyl)-thiazole + H+  (cytosol)
   Genes: contig00001_1150 or contig00005_5
Subsystem: Thiamine metabolism

1. THZSN
   L-Cysteine + 1-deoxy-D-xylulose + L-Tyrosine => 4-Hydroxy-benzyl alcohol + 4-Methyl-5-(2-hydroxyethyl)-thiazole + CO2 + H2O + 2 H+ + Ammonium + Pyruvate  (cytosol)
   Genes: contig00003_151
Subsystem: Thiamin Biosynthesis

1. Tryptophan transaminase, EC 2.6.1.27
   2-Oxoglutarate + L-Tryptophan <=> L-Glutamate + Indolepyruvate  (cytosol)
   Genes: contig00001_1119 or contig00014_58
Subsystem: Tryptophan metabolism

1. UDP-N-acetyl-D-glucosamine 2-epimerase (Hydrolysis), EC 3.2.1.183, 5.1.3.14, 5.1.3.7
   H2O + UDP-N-acetyl-D-glucosamine <=> N-Acetyl-D-mannosamine + H+ + UDP  (cytosol)
   Genes: contig00007_297
Subsystem: Aminosugar metabolism